Inositol phosphate metabolism in an organism or community that the file does not name
Subsystem of BIN_15_SEED_model (celawson87/reverseEcology), a genome-scale metabolic model of an organism or community that the file does not name. It holds 5 reactions and 4 genes.
The model file names no subsystems; reactions are grouped by the subsystem or pathway that their identifiers have in BiGG, VMH, KEGG or MetaCyc, so a group may be only a fragment of its pathway.

- H2O + Inositol 4-phosphate => L-Inositol + H+ + Phosphate in the cytosol_0. myo-Inositol 4-phosphate phosphahydrolase (EC 3.1.3.25), encoded by kb|g.261670.CDS.156.
- 2-Inosose => H2O + DKDI in the cytosol_0. 2,4,6/3,5-Pentahydroxycyclohexanone hydro-lyase (EC 4.2.1.44), encoded by kb|g.261670.CDS.328.
- 5-Deoxy glucuronic acid <=> DKH in the cytosol_0. rxn12146 (EC 5.3.1.-), encoded by kb|g.261670.CDS.10.
- Inositol 1-phosphate + H2O => L-Inositol + H+ + Phosphate in the cytosol_0. myo-Inositol 1-phosphate phosphahydrolase (EC 3.1.3.25), encoded by kb|g.261670.CDS.156.
- DKHP <=> 3-Oxopropanoate + Glycerone-phosphate in the cytosol_0. 5-Dehydro-2-deoxy-D-glyconate-6-phosphate (EC 4.1.2.13), encoded by kb|g.261670.CDS.8.

Genes: kb|g.261670.CDS.156, kb|g.261670.CDS.328, kb|g.261670.CDS.10, kb|g.261670.CDS.8